One subsystem of Path2Models BMID000000141041, a genome-scale metabolic model of Scheffersomyces stipitis (strain ATCC 58785 / CBS 6054 / NBRC 10063 / NRRL Y-11545): 8 reactions and 5 genes.
The model assigns no subsystems; reactions are grouped by the KEGG pathway of their KEGG reaction, so a group may be only a fragment of its pathway. Arrows are two-way because the pipeline did not curate directions.

reaction | equation | compartment | EC | gene rule | PMID
ATP:thiamine-diphosphate phosphotransferase | Thiamin triphosphate + ADP <=> ATP + Thiamine diphosphate | intracellular | 2.7.4.15, 2.7.6.2 | TNR3 [PICST_46967] or THI80 [PICST_59866] | -
ATP:thiamine diphosphotransferase | H(+) + AMP + Thiamine diphosphate <=> ATP + Thiamine | intracellular | 2.7.6.2 | TNR3 [PICST_46967] or THI80 [PICST_59866] | -
Thiamin-triphosphate phosphohydrolase | Thiamin triphosphate + H2O <=> H(+) + Thiamine diphosphate + phosphate | intracellular | 3.6.1.28 | TNR3 [PICST_46967] or THI80 [PICST_59866] | -
L-cysteine:[ThiI] sulfurtransferase | L-cysteine zwitterion + [Enzyme]-cysteine <=> L-alanine zwitterion + [Enzyme]-S-sulfanylcysteine | intracellular | 2.8.1.7 | SPL1 [PICST_85588] | -
ATP:4-methyl-5-(2-hydroxyethyl)-thiazole 2-phosphotransferase | H(+) + ADP + 4-methyl-5-(2-phosphonatooxyethyl)thiazole(2-) <=> ATP + 5-(2-hydroxyethyl)-4-methylthiazole | intracellular | 2.7.1.50 | THI6 [PICST_77822] | -
ATP:4-amino-2-methyl-5-phosphomethylpyrimidine phosphotransferase | 2-Methyl-4-amino-5-hydroxymethylpyrimidine diphosphate + ADP <=> ATP + 4-amino-2-methyl-5-phosphonatomethylpyrimidine(2-) | intracellular | 2.7.4.7 | THI20 [PICST_70077] | -
ATP:4-amino-5-hydroxymethyl-2-methylpyrimidine 5-phosphotransferase | H(+) + ADP + 4-amino-2-methyl-5-phosphonatomethylpyrimidine(2-) <=> ATP + 4-amino-5-hydroxymethyl-2-methylpyrimidine | intracellular | 2.7.1.49 | THI20 [PICST_70077] | -
2-methyl-4-amino-5-hydroxymethylpyrimidine-diphosphate:4-methyl-5-(2-phosphoethyl)-thiazole 2-methyl-4-aminopyridine-5-methenyltransferase | H(+) + 2-Methyl-4-amino-5-hydroxymethylpyrimidine diphosphate + 4-methyl-5-(2-phosphonatooxyethyl)thiazole(2-) <=> diphosphate(3-) + thiamine(1+) monophosphate(2-) | intracellular | 2.5.1.3 | THI6 [PICST_77822] | -

Genes: TNR3, THI80, SPL1, THI6, THI20

Subsystem: Thiamine metabolism